# Pentose phosphate pathway - Corynebacterium pseudotuberculosis P54B96
KEGG pathway cpp00030
Organism: Corynebacterium pseudotuberculosis P54B96 (Prokaryotes > Bacteria > Actinomycetota > Corynebacterium)
The steps and any description are KEGG's general ones. This genome's genes are matched to them by orthology.
Class: Metabolism > Carbohydrate metabolism

Pentose phosphate pathway (Pentose phosphate cycle) (module M00004, complete in this genome)
1. beta-D-Glucose 6-phosphate => D-Glucono-1,5-lactone 6-phosphate. beta-D-Glucose 6-phosphate + NADP+ <=> D-Glucono-1,5-lactone 6-phosphate + NADPH + H+ (R02736, EC 1.1.1.363, 1.1.1.49). Catalysed by glucose-6-phosphate 1-dehydrogenase: zwf (CpP54B96_1119). Alternatively: beta-D-Glucose 6-phosphate + NAD+ <=> D-Glucono-1,5-lactone 6-phosphate + NADH + H+ (R10907, EC 1.1.1.363). Catalysed by glucose-6-phosphate 1-dehydrogenase: zwf.
2. D-Glucono-1,5-lactone 6-phosphate => 6-Phospho-D-gluconate. D-Glucono-1,5-lactone 6-phosphate + H2O <=> 6-Phospho-D-gluconate (R02035, EC 3.1.1.31). Catalysed by 6-phosphogluconolactonase: pgl (CpP54B96_1121).
3. 6-Phospho-D-gluconate => D-Ribulose 5-phosphate. 6-Phospho-D-gluconate + NADP+ <=> D-Ribulose 5-phosphate + CO2 + NADPH + H+ (R01528, EC 1.1.1.44). Catalysed by 6-phosphogluconate dehydrogenase: gnd (CpP54B96_1024). Alternatively: 6-Phospho-D-gluconate + NAD+ <=> D-Ribulose 5-phosphate + CO2 + NADH + H+ (R10221, EC 1.1.1.343). Catalysed by 6-phosphogluconate dehydrogenase: gnd.
4. D-Ribulose 5-phosphate <=> D-Xylulose 5-phosphate (R01529, EC 5.1.3.1). Catalysed by ribulose-phosphate 3-epimerase: rpe (CpP54B96_1136).
5. From the product of step 3: D-Ribulose 5-phosphate <=> D-Ribose 5-phosphate. D-Ribose 5-phosphate <=> D-Ribulose 5-phosphate (R01056, EC 5.3.1.6). Catalysed by ribose 5-phosphate isomerase B: rpiB (CpP54B96_1634).
6. D-Ribose 5-phosphate + D-Xylulose 5-phosphate <=> Sedoheptulose 7-phosphate + D-Glyceraldehyde 3-phosphate. Sedoheptulose 7-phosphate + D-Glyceraldehyde 3-phosphate <=> D-Ribose 5-phosphate + D-Xylulose 5-phosphate (R01641, EC 2.2.1.1). Catalysed by transketolase: tkt (CpP54B96_1117).
7. Sedoheptulose 7-phosphate + D-Glyceraldehyde 3-phosphate <=> D-Erythrose 4-phosphate + D-Fructose 6-phosphate (R08575, EC 2.2.1.2). Catalysed by transaldolase: tal (CpP54B96_1118).
8. D-Erythrose 4-phosphate + D-Xylulose 5-phosphate <=> D-Fructose 6-phosphate + D-Glyceraldehyde 3-phosphate. D-Fructose 6-phosphate + D-Glyceraldehyde 3-phosphate <=> D-Erythrose 4-phosphate + D-Xylulose 5-phosphate (R01067, EC 2.2.1.1). Catalysed by transketolase: tkt.
9. D-Fructose 6-phosphate <=> alpha-D-Glucose 6-phosphate. alpha-D-Glucose 6-phosphate <=> D-Fructose 6-phosphate (R13199, EC 5.3.1.9). Catalysed by glucose-6-phosphate isomerase: pgi (CpP54B96_0650).
10. alpha-D-Glucose 6-phosphate <=> beta-D-Glucose 6-phosphate (R02739, EC 5.3.1.9). Catalysed by glucose-6-phosphate isomerase: pgi.

Formaldehyde assimilation, ribulose monophosphate pathway (module M00345, partly present)
1. D-Ribulose 5-phosphate + Formaldehyde <=> D-arabino-Hex-3-ulose 6-phosphate. Reaction R05338. No gene is listed for this step.
2. D-arabino-Hex-3-ulose 6-phosphate <=> D-Fructose 6-phosphate. Reaction R05339. No gene is listed for this step.
3. D-Fructose 6-phosphate => D-Fructose 1,6-bisphosphate. ATP + D-Fructose 6-phosphate <=> ADP + D-Fructose 1,6-bisphosphate (R00756, EC 2.7.1.11). Catalysed by ATP-dependent phosphofructokinase / diphosphate-dependent phosphofructokinase: pfkA (CpP54B96_0891).
4. D-Fructose 1,6-bisphosphate <=> D-Glyceraldehyde 3-phosphate. D-Fructose 1,6-bisphosphate <=> Glycerone phosphate + D-Glyceraldehyde 3-phosphate (R01068, EC 4.1.2.13). Catalysed by fructose-bisphosphate aldolase, class II: fbaA (CpP54B96_1891).

Further reactions
  D-Ribose 5-phosphate <=> 5-Phospho-alpha-D-ribose 1-diphosphate. ATP + D-Ribose 5-phosphate <=> AMP + 5-Phospho-alpha-D-ribose 1-diphosphate (R01049, EC 2.7.6.1). Catalysed by ribose-phosphate pyrophosphokinase: prsA (CpP54B96_0715).
  D-Fructose 6-phosphate <=> D-Fructose 1,6-bisphosphate. Diphosphate + D-Fructose 6-phosphate <=> Orthophosphate + D-Fructose 1,6-bisphosphate (R00764, EC 2.7.1.90). Catalysed by ATP-dependent phosphofructokinase / diphosphate-dependent phosphofructokinase: pfkA.
  D-Fructose 1,6-bisphosphate => D-Fructose 6-phosphate. D-Fructose 1,6-bisphosphate + H2O <=> D-Fructose 6-phosphate + Orthophosphate (R00762, EC 3.1.3.11). Catalysed by fructose-1,6-bisphosphatase II: glpX (CpP54B96_0749).
  alpha-D-Glucose 6-phosphate <=> beta-D-Fructose 6-phosphate (R02740, EC 5.3.1.9). Catalysed by glucose-6-phosphate isomerase: pgi.
  D-Gluconic acid => 6-Phospho-D-gluconate. ATP + D-Gluconic acid <=> ADP + 6-Phospho-D-gluconate (R01737, EC 2.7.1.12). Catalysed by gluconokinase: idnK (CpP54B96_0143).
  D-Ribose <=> D-Ribose 5-phosphate. ATP + D-Ribose <=> ADP + D-Ribose 5-phosphate (R01051, EC 2.7.1.15). Catalysed by ribokinase: rbsK (CpP54B96_0490).
  alpha-D-Ribose 1-phosphate <=> D-Ribose 5-phosphate (R01057, EC 5.4.2.2). Catalysed by phosphoglucomutase: pgm1 (CpP54B96_1719).
  2-Deoxy-D-ribose 5-phosphate <=> D-Glyceraldehyde 3-phosphate. 2-Deoxy-D-ribose 5-phosphate <=> D-Glyceraldehyde 3-phosphate + Acetaldehyde (R01066, EC 4.1.2.4). Catalysed by deoxyribose-phosphate aldolase: deoC (CpP54B96_0167), deoC (CpP54B96_0252).
  Deoxyribose <=> 2-Deoxy-D-ribose 5-phosphate. 2-Deoxy-D-ribose 5-phosphate + ADP <=> Deoxyribose + ATP (R02750, EC 2.7.1.15). Catalysed by ribokinase: rbsK.

Modules complete in this genome
  Pentose phosphate pathway (Pentose phosphate cycle) (M00004)
  PRPP biosynthesis, ribose-5P => PRPP (M00005)
  Pentose phosphate pathway, oxidative phase, glucose-6P => ribulose-5P (M00006)
  Pentose phosphate pathway, non-oxidative phase, fructose-6P => ribose-5P (M00007)
